One subsystem of 1261065.4 (emmamglass/Gardnerella_Pangenome), a genome-scale metabolic model of Gardnerella vaginalis JCP8070: 7 reactions and 7 genes.
The model file names no subsystems; reactions are grouped by the subsystem or pathway that their identifiers have in BiGG, VMH, KEGG or MetaCyc, so a group may be only a fragment of its pathway.
The model names genes by KEGG entries, such as gvg:HMPREF0421_20056. These are probably homologs, not this organism's own genes.

reaction | equation | compartment | EC | gene rule | PMID
D-Fructose 1-phosphate D-glyceraldehyde-3-phosphate-lyase | D-fructose-1-phosphate <=> D-Glyceraldehyde + Glycerone-phosphate | cytosol | 4.1.2.13 | gvg:HMPREF0421_20056 | -
L-Fuculose-1-Phosphate Lactaldehyde-Lyase | L-Fuculose1-phosphate <=> Glycerone-phosphate + L-Lactaldehyde | cytosol | 4.1.2.17 | rpne:NCTC8284_00979 | -
ATP:D-fructose 6-phosphotransferase | D-Fructose + ATP <=> ADP + H+ + 6-O-phosphonato-beta-D-fructofuranose | cytosol | 2.7.1.1, 2.7.1.4 | gvh:HMPREF9231_0350 | -
Mannose-1-Phosphate Guanylyltransferase | D-Mannose1-phosphate + GTP => GDP-mannose + PPi | cytosol | 2.7.7.13 | ful:C4N20_04100 | -
L-fucose:NAD+ 1-oxidoreductase | L-Fucose + NAD <=> L-Fucono-1,5-lactone + NADH + H+ | cytosol | 1.1.1.122 | gvg:HMPREF0421_20694 | -
D-Mannose 6-phosphate 1,6-phosphomutase | D-Mannose1-phosphate <=> D-mannose-6-phosphate | cytosol | 5.4.2.8 | actz:CWT12_07370 | -
L-Fuconate hydro-lyase | L-Fuconate => 2-Dehydro-3-deoxy-L-fuconate + H2O | cytosol | 4.2.1.68 | gvg:HMPREF0421_20695 | -

Subsystem: Fructose and mannose metabolism